photorespiration in Arabidopsis thaliana
Subsystem of PlantCellRBA_with_BIGGid (RBAgroup/RBA-models), a genome-scale metabolic model of Arabidopsis thaliana. It holds 11 reactions and 27 genes.

- O2, oxygen + Ribulose 1,5-bisphosphate → 2 H+, proton + 3-Phosphoglycerate + 2-Phosphoglycolate in the chloroplast. RuBisCO (EC 4.1.1.39), encoded by (rbcL [ATCG00490] and RBCS1B [AT5G38430]) or (rbcL [ATCG00490] and RBCS2B [AT5G38420]) or (rbcL [ATCG00490] and RBCS1A [AT1G67090]) or (rbcL [ATCG00490] and RBCS3B [AT5G38410]).
- H2O, water + 2-Phosphoglycolate → Orthophosphate + Glycolate in the chloroplast. PGCA phosphorylase (EC 3.1.3.18), encoded by (PGLP1 [AT5G36700]) or (AT5G36790) or (PGLP2 [AT5G47760]).
- 2 Hydrogen peroxide → O2, oxygen + 2 H2O, water in the peroxisome. Catalase (EC 1.11.1.6), encoded by (CAT3 [AT1G20620]) or (CAT1 [AT1G20630]) or (CAT2 [AT4G35090]).
- Glycolate + O2, oxygen → Glyoxylate + Hydrogen peroxide in the peroxisome. GCA oxidase (EC 1.1.3.15), encoded by (GOX1 [AT3G14420]) or (GOX2 [AT3G14415]) or (HAOX2 [AT3G14150]) or (GOX3 [AT4G18360]) or (HAOX1 [AT3G14130]).
- NAD+ + Malate ⇌ NADH + H+, proton + Oxaloacetate in the peroxisome. Mal dehydrogenase (EC 1.1.1.37), encoded by (PMDH1 [AT2G22780]) or (PMDH2 [AT5G09660]).
- Hydroxypyruvate + NADH + H+, proton → Glycerate + NAD+ in the peroxisome. GCEA dehydrogenase (EC 1.1.1.29), encoded by HPR [AT1G68010].
- ATP + Glycerate → H+, proton + ADP + 3-Phosphoglycerate in the chloroplast. GCEA kinase (EC 2.7.1.31), encoded by AT1G80380.
- H+, proton + Glycine + Lipoylprotein → CO2, carbon dioxide + Aminomethyldihydrolipoylprotein in the mitochondrion. Gly dehydrogenase (EC 1.4.4.2), encoded by (GLDP1 [AT4G33010]) or (GLDP2 [AT2G26080]).
- Aminomethyldihydrolipoylprotein + 5,6,7,8-Tetrahydrofolate → Dihydrolipolprotein + 5,10-Methylenetetrahydrofolate + Ammonia in the mitochondrion. Aminomethyltransferase (EC 2.1.2.10), encoded by AT1G11860.
- NAD+ + Dihydrolipolprotein → H+, proton + NADH + Lipoylprotein in the mitochondrion. DHL dehydrogenase (EC 1.8.1.4), encoded by (mtLPD1 [AT1G48030]) or (mtLPD2 [AT3G17240]).
- H2O, water + Glycine + 5,10-Methylenetetrahydrofolate ⇌ 5,6,7,8-Tetrahydrofolate + Serine in the mitochondrion. Gly hydroxymethyltransferase (EC 2.1.2.1), encoded by (SHM1 [AT4G37930]) or (SHM2 [AT5G26780]).

Genes: rbcL, RBCS1B, RBCS2B, RBCS1A, RBCS3B, PGLP1, AT5G36790, PGLP2, GOX1, GOX2, HAOX2, GOX3, HAOX1, CAT3, CAT1, CAT2, GLDP1, GLDP2, AT1G11860, mtLPD1, mtLPD2, SHM1, SHM2, HPR, PMDH1, PMDH2, AT1G80380